A KEGG organism pathway
Organism: Nonlabens sp. MIC269 (Prokaryotes > Bacteria > Bacteroidota > Nonlabens)
Projected from a reference pathway through KEGG orthologs, so not all of it need apply to this organism.

Reactions:
* 3-Methyl-2-oxobutanoic acid => L-Valine. L-Valine + 2-Oxoglutarate <=> 3-Methyl-2-oxobutanoic acid + L-Glutamate (R01214, EC 2.6.1.42). Catalysed by branched-chain amino acid aminotransferase: AAT17_00850, AAT17_01640.
* (S)-3-Methyl-2-oxopentanoic acid => L-Isoleucine. L-Isoleucine + 2-Oxoglutarate <=> (S)-3-Methyl-2-oxopentanoic acid + L-Glutamate (R02199, EC 2.6.1.42). Catalysed by branched-chain amino acid aminotransferase: AAT17_00850, AAT17_01640.
* 3-Methyl-2-oxobutanoic acid => L-Valine. L-Valine + H2O + NAD+ <=> 3-Methyl-2-oxobutanoic acid + Ammonia + NADH + H+ (R01434, EC 1.4.1.9). Catalysed by leucine dehydrogenase: AAT17_10045.
* (S)-3-Methyl-2-oxopentanoic acid => L-Isoleucine. L-Isoleucine + NAD+ + H2O <=> (S)-3-Methyl-2-oxopentanoic acid + Ammonia + NADH + H+ (R02196, EC 1.4.1.9). Catalysed by leucine dehydrogenase: AAT17_10045.
* L-Leucine <=> 4-Methyl-2-oxopentanoate. L-Leucine + H2O + NAD+ <=> 4-Methyl-2-oxopentanoate + Ammonia + NADH + H+ (R01088, EC 1.4.1.9). Catalysed by leucine dehydrogenase: AAT17_10045.
* L-Leucine <=> 4-Methyl-2-oxopentanoate. L-Leucine + 2-Oxoglutarate <=> 4-Methyl-2-oxopentanoate + L-Glutamate (R01090, EC 2.6.1.42). Catalysed by branched-chain amino acid aminotransferase: AAT17_00850, AAT17_01640.

The pathway described above: Valine, leucine and isoleucine biosynthesis - Nonlabens sp. MIC269
KEGG pathway nom00290
Class: Metabolism > Amino acid metabolism
